# Degradation of aromatic compounds - Pseudodesulfovibrio portus
KEGG pathway ppor01220
Organism: Pseudodesulfovibrio portus (Prokaryotes > Bacteria > Thermodesulfobacteriota > Pseudodesulfovibrio)
Projected from a reference pathway through KEGG orthologs, so not all of it need apply to this organism.
Class: Pathway map

[Reactions]
* 2-Hydroxymuconate <=> gamma-Oxalocrotonate (R03966, EC 5.3.2.6). Catalysed by 4-oxalocrotonate tautomerase: JCM14722_14640, JCM14722_25970.
* 2-Hydroxy-5-methyl-cis,cis-muconate <=> 2-Oxo-5-methyl-cis-muconate (R05389, EC 5.3.2.6). Catalysed by 4-oxalocrotonate tautomerase: JCM14722_14640, JCM14722_25970.
* 2-Carboxy-2,5-dihydro-5-oxofuran-2-acetate => 2-Oxo-2,3-dihydrofuran-5-acetate. 2-Carboxy-2,5-dihydro-5-oxofuran-2-acetate <=> 2-Oxo-2,3-dihydrofuran-5-acetate + CO2 (R03470, EC 4.1.1.44). Catalysed by 4-carboxymuconolactone decarboxylase: JCM14722_15230.
* Phenol => 4-Hydroxybenzoate. 4-Hydroxybenzoate <=> Phenol + CO2 (R01238, EC 4.1.1.61). Catalysed by flavin prenyltransferase: ubiX (JCM14722_06720).
* 1-Hydroxymethylnaphthalene => 1-Naphthaldehyde. 1-Hydroxymethylnaphthalene + NAD+ <=> 1-Naphthaldehyde + NADH + H+ (R06917, EC 1.1.1.1). Catalysed by alcohol dehydrogenase: JCM14722_31280.
* (2-Naphthyl)methanol => 2-Naphthaldehyde. (2-Naphthyl)methanol + NAD+ <=> 2-Naphthaldehyde + NADH + H+ (R06927, EC 1.1.1.1). Catalysed by alcohol dehydrogenase: JCM14722_31280.
